Cysteine and methionine metabolism in Homo sapiens
Subsystem of model_modified (SysBioChalmers/EnzymeConstrained_humanModels), a genome-scale metabolic model of Homo sapiens. It holds 27 reactions and 31 genes.

reaction | equation | compartment | EC | gene rule | PMID
HMR_3877 | H2O + SAH => adenosine + homocysteine | cytosol | 3.3.1.1 | AHCY or AHCYL2 or AHCYL1 | -
HMR_3879 | homocysteine + serine => H2O + L-cystathionine | cytosol | 4.2.1.22 | CBS | -
HMR_3881 | H2O + L-cystathionine => 2-oxobutyrate + cysteine + NH3 | cytosol | 4.4.1.1 | CTH | -
HMR_3912 | AKG + cysteine <=> glutamate + mercaptopyruvate | cytosol | 2.6.1.1, 2.6.1.3 | GOT1 or GOT2 | -
HMR_5391 | 4-methylthio-2-oxobutanoic acid + glutamate => AKG + methionine | cytosol | 2.6.1.5 | TAT | -
HMR_8066 | 3-sulfopyruvate + glutamate <=> AKG + L-cysteate | cytosol | 2.6.1.1, 2.6.1.3 | GOT1 or GOT2 | -
HMR_3875 | ATP + H2O + methionine => Pi + PPi + SAM | cytosol | 2.5.1.6 | MAT2B or MAT1A or MAT2A | -
HMR_3928 | mercaptopyruvate + sulfite => H2S2O3 + pyruvate | cytosol | 2.8.1.2 | MPST or TST | -
3-Mercaptopyruvate:Cyanide Sulfurtransferase | mercaptopyruvate + sulfite => pyruvate + thiosulfate | cytosol | 2.8.1.2 | MPST or TST | -
HMR_6518 | hydrogen-cyanide + mercaptopyruvate => pyruvate + thiocyanate | cytosol | 2.8.1.2 | MPST or TST | -
HMR_6519 | 3-mercaptolactate + NAD+ <=> H+ + mercaptopyruvate + NADH | cytosol | 1.1.1.27 | LDHB or UEVLD | -
HMR_3995 | cystine + H+ + NADPH <=> 2 cysteine + NADP+ | cytosol | 1.8.1.9 | ATG9B or TXNRD2 or TXNRD3 or TXNRD1 | -
HMR_4302 | cysteine + H2O => H2S + NH3 + pyruvate | cytosol | 4.4.1.1, 4.4.1.8 | CTH | -
HMR_4323 | H2S + serine => cysteine + H2O | cytosol | 4.2.1.22 | CBS | -
HMR_3917 | 5-methyl-THF + homocysteine => methionine + THF | cytosol | 2.1.1.13 | MTR | -
HMR_5385 | methylthioribose-1p => S-methyl-5-thio-D-ribulose-1-phosphate | cytosol | 5.3.1.23 | MRI1 | -
HMR_5386 | S-methyl-5-thio-D-ribulose-1-phosphate => 2,3-diketo-5-methylthiopentyl-1-phosphate + H2O | cytosol | 4.2.1.109 | APIP | -
5- (Methylthio)-2, 3-Dioxopentyl-Phosphate Phosphohydrolase (Isomerizing) | 2,3-diketo-5-methylthiopentyl-1-phosphate + H2O => 1,2-dihydroxy-5-(methylthio)pent-1-en-3-one + Pi | cytosol | 3.1.3.77 | ENOPH1 | -
HMR_5388 | 1,2-dihydroxy-5-(methylthio)pent-1-en-3-one + O2 => 3-(methylthio)propionic acid + CO + formate | cytosol | 1.13.11.53 | ADI1 | -
1, 2-Dihydroxy-5- (Methylthio)Pent-1-En-3-One:Oxygen Oxidoreductase (Formate-Forming) | 1,2-dihydroxy-5-(methylthio)pent-1-en-3-one + O2 => 4-methylthio-2-oxobutanoic acid + formate | cytosol | 1.13.11.54 | ADI1 | -
HMR_6520 | hydrogen-cyanide + thiosulfate <=> sulfite + thiocyanate | mitochondria | 2.8.1.1 | MPST or TST | -
HMR_4189 | H2O + O2 + sulfite => H2O2 + sulfate | mitochondria | 1.8.3.1 | SUOX | -
HMR_8062 | dehydroalanine + H+ + NADPH + PAPS => L-cysteate + NADP+ + PAP | cytosol | - | - | -
HMR_8068 | (S)-3-sulfolactate + NAD+ <=> 3-sulfopyruvate + H+ + NADH | cytosol | 1.1.1.37 | MDH1 | -
HMR_8069 | (S)-3-sulfolactate + NAD+ <=> 3-sulfopyruvate + H+ + NADH | mitochondria | 1.1.1.37 | MDH2 | -
HMR_8067 | 3-sulfopyruvate + glutamate <=> AKG + L-cysteate | mitochondria | 2.6.1.1, 2.6.1.3 | GOT2 | -
HMR_8641 | DNA + SAM => DNA-5-methylcytosine + H+ + SAH | nucleus | 2.1.1.37 | DNMT3B or TRDMT1 or DNMT3A or DNMT1 | -